Pseudomonas_aeruginosa_H5708_SEED_model (liaochen1988/Source_code_for_Pseudomonas_Metabolomics_Paper): Chlorocyclohexane and chlorobenzene degradation
Organism: Pseudomonas aeruginosa
6 reactions and 5 genes.
The model file names no subsystems; reactions are grouped by the subsystem or pathway that their identifiers have in BiGG, VMH, KEGG or MetaCyc, so a group may be only a fragment of its pathway.

1. catechol:oxygen 1,2-oxidoreductase (rxn04648_c0), EC 1.13.11.1
   O2 + 3,4,6-Trichlorocatechol <-> 2 H+ + 2,3,5-Trichloro-cis,cis-muconate  (cytosol_0)
   Genes: fig|287.6619.peg.2621

2. cis 2 Chloro 4 carboxymethylenebut 2 en 1 4 olide cis trans isomerase (rxn03142_c0), EC 5.2.1.10
   cis-2-Chlorodienelactone <-> trans-2-Chlorodienelactone  (cytosol_0)
   Genes: fig|287.6619.peg.2655 or fig|287.6619.peg.3169

3. 2,4-dichlorophenol,NADPH:oxygen oxidoreductase(6-hydroxylating) (rxn02807_c0), EC 1.14.13.20
   NADPH + O2 + H+ + 2,4-Dichlorophenol <-> H2O + NADP + 3,5-Dichlorocatechol  (cytosol_0)
   Genes: fig|287.6619.peg.3075 or fig|287.6619.peg.3673

4. 4 chlorophenol NADPH oxygen oxidoreductase 6 hydroxylating (rxn03741_c0), EC 1.14.13.-, 1.14.13.20, 1.14.13.7
   NADPH + O2 + H+ + p-Chlorophenol <-> H2O + NADP + 4-Chlorocatechol  (cytosol_0)
   Genes: fig|287.6619.peg.3673 or fig|287.6619.peg.3075

5. rxn02969 (rxn02969_c0), EC 1.13.11.1
   O2 + 4-Chlorocatechol <-> 2 H+ + 3-Chloro-cis,cis-muconate  (cytosol_0)
   Genes: fig|287.6619.peg.2621

6. catechol:oxygen 1,2-oxidoreductase (rxn04654_c0), EC 1.13.11.1
   O2 + 3-Chlorocatechol <-> 2 H+ + 2-Chloro-cis,cis-muconate  (cytosol_0)
   Genes: fig|287.6619.peg.2621